# Biosynthesis of cofactors - Trueperella pyogenes TP8
KEGG pathway tpyo01240
Organism: Trueperella pyogenes TP8 (Prokaryotes > Bacteria > Actinomycetota > Trueperella)
The steps and any description are KEGG's general ones. This genome's genes are matched to them by orthology.
Class: Pathway map

Coenzyme A biosynthesis, pantothenate => CoA (module M00120, complete in this genome):
1) Pantothenate => D-4'-Phosphopantothenate. ATP + Pantothenate <=> ADP + D-4'-Phosphopantothenate (R03018, EC 2.7.1.33). Catalysed by type I pantothenate kinase: X956_03205.
2) D-4'-Phosphopantothenate => (R)-4'-Phosphopantothenoyl-L-cysteine. CTP + D-4'-Phosphopantothenate + L-Cysteine <=> CMP + Diphosphate + (R)-4'-Phosphopantothenoyl-L-cysteine (R04231, EC 6.3.2.5). Catalysed by phosphopantothenoylcysteine decarboxylase / phosphopantothenate---cysteine ligase: X956_05770.
3) (R)-4'-Phosphopantothenoyl-L-cysteine => Pantetheine 4'-phosphate. (R)-4'-Phosphopantothenoyl-L-cysteine <=> Pantetheine 4'-phosphate + CO2 (R03269, EC 4.1.1.36). Catalysed by phosphopantothenoylcysteine decarboxylase / phosphopantothenate---cysteine ligase: X956_05770.
4) Pantetheine 4'-phosphate => Dephospho-CoA. ATP + Pantetheine 4'-phosphate <=> Diphosphate + Dephospho-CoA (R03035, EC 2.7.7.3). Catalysed by pantetheine-phosphate adenylyltransferase: X956_04420.
5) Dephospho-CoA => CoA. ATP + Dephospho-CoA <=> ADP + CoA (R00130, EC 2.7.1.24). Catalysed by dephospho-CoA kinase: X956_05590.

Adenine ribonucleotide biosynthesis, IMP => ADP,ATP (module M00049, complete in this genome):
1) IMP => N6-(1,2-Dicarboxyethyl)-AMP. GTP + IMP + L-Aspartate <=> GDP + Orthophosphate + N6-(1,2-Dicarboxyethyl)-AMP (R01135, EC 6.3.4.4). Catalysed by adenylosuccinate synthase: X956_09385.
2) N6-(1,2-Dicarboxyethyl)-AMP => AMP. N6-(1,2-Dicarboxyethyl)-AMP <=> Fumarate + AMP (R01083, EC 4.3.2.2). Catalysed by adenylosuccinate lyase: X956_00910.
3) AMP => ADP. ATP + AMP <=> 2 ADP (R00127, EC 2.7.4.3). Catalysed by adenylate kinase: X956_03080.
4) ADP => ATP. ATP + NDP <=> ADP + Nucleoside triphosphate (R00331, EC 2.7.4.6). Catalysed by nucleoside-diphosphate kinase: X956_07175.

Lipoic acid biosynthesis, plants and bacteria, octanoyl-ACP => dihydrolipoyl-E2/H (module M00881, complete in this genome):
1) Octanoyl-[acp] => [Lipoyl-carrier protein E2]-N6-octanoyl-L-lysine. Octanoyl-[acp] + Lipoyl-carrier protein E2 <=> [Lipoyl-carrier protein E2]-N6-octanoyl-L-lysine + Acyl-carrier protein (R12427, EC 2.3.1.181). Catalysed by lipoyl(octanoyl) transferase: X956_02435.
2) [Lipoyl-carrier protein E2]-N6-octanoyl-L-lysine => Enzyme N6-(dihydrolipoyl)lysine. [Lipoyl-carrier protein E2]-N6-octanoyl-L-lysine + [Fe-S] cluster scaffold protein carrying a [4Fe-4S]2+ cluster + 2 S-Adenosyl-L-methionine + 2 Reduced [2Fe-2S] ferredoxin + 8 H+ <=> Enzyme N6-(dihydrolipoyl)lysine + [Fe-S] cluster scaffold protein + 2 Hydrogen sulfide + 4 Fe2+ + 2 L-Methionine + 2 5'-Deoxyadenosine + 2 Oxidized [2Fe-2S] ferredoxin (R12423, EC 2.8.1.8). Catalysed by lipoyl synthase: X956_02440.
3) From the substrate of step 1: Octanoyl-[acp] => [Glycine cleavage system H]-N6-octanoyl-L-lysine. Octanoyl-[acp] + Glycine cleavage system H <=> [Glycine cleavage system H]-N6-octanoyl-L-lysine + Acyl-carrier protein (R12428, EC 2.3.1.181). Catalysed by lipoyl(octanoyl) transferase: X956_02435.
4) [Glycine cleavage system H]-N6-octanoyl-L-lysine => Dihydrolipoylprotein. [Glycine cleavage system H]-N6-octanoyl-L-lysine + [Fe-S] cluster scaffold protein carrying a [4Fe-4S]2+ cluster + 2 S-Adenosyl-L-methionine + 2 Reduced [2Fe-2S] ferredoxin + 8 H+ <=> Dihydrolipoylprotein + [Fe-S] cluster scaffold protein + 2 Hydrogen sulfide + 4 Fe2+ + 2 L-Methionine + 2 5'-Deoxyadenosine + 2 Oxidized [2Fe-2S] ferredoxin (R12424, EC 2.8.1.8). Catalysed by lipoyl synthase: X956_02440.

Menaquinone biosynthesis, chorismate (+ polyprenyl-PP) => menaquinol (module M00116, partly present):
1) Chorismate <=> Isochorismate (R01717, EC 5.4.4.2). Catalysed by menaquinone-specific isochorismate synthase: X956_08340.
2) Isochorismate => 2-Succinyl-5-enolpyruvyl-6-hydroxy-3-cyclohexene-1-carboxylate. Isochorismate + 2-Oxoglutarate <=> 2-Succinyl-5-enolpyruvyl-6-hydroxy-3-cyclohexene-1-carboxylate + CO2 (R08165, EC 2.2.1.9). Catalysed by 2-succinyl-5-enolpyruvyl-6-hydroxy-3-cyclohexene-1-carboxylate synthase: X956_08360.
3) 2-Succinyl-5-enolpyruvyl-6-hydroxy-3-cyclohexene-1-carboxylate => (1R,6R)-6-Hydroxy-2-succinylcyclohexa-2,4-diene-1-carboxylate. Reaction R08166. No gene is listed for this step.
4) (1R,6R)-6-Hydroxy-2-succinylcyclohexa-2,4-diene-1-carboxylate => 2-Succinylbenzoate. 2-Succinylbenzoate + H2O <=> (1R,6R)-6-Hydroxy-2-succinylcyclohexa-2,4-diene-1-carboxylate (R04031, EC 4.2.1.113). Catalysed by o-succinylbenzoate synthase: X956_08365.
5) 2-Succinylbenzoate => 2-Succinylbenzoyl-CoA. ATP + 2-Succinylbenzoate + CoA <=> AMP + Diphosphate + 2-Succinylbenzoyl-CoA (R04030, EC 6.2.1.26). Catalysed by o-succinylbenzoate---CoA ligase: X956_08395.
6) 2-Succinylbenzoyl-CoA => 1,4-Dihydroxy-2-naphthoyl-CoA. 2-Succinylbenzoyl-CoA <=> 1,4-Dihydroxy-2-naphthoyl-CoA + H2O (R07263, EC 4.1.3.36). Catalysed by naphthoate synthase: X956_08370.
7) 1,4-Dihydroxy-2-naphthoyl-CoA => 1,4-Dihydroxy-2-naphthoate. Reaction R07262. No gene is listed for this step.
8) 1,4-Dihydroxy-2-naphthoate + all-trans-Polyprenyl diphosphate => Demethylmenaquinol. all-trans-Polyprenyl diphosphate + 1,4-Dihydroxy-2-naphthoate <=> Demethylmenaquinol + Diphosphate + CO2 (R10757, EC 2.5.1.74). Catalysed by 1,4-dihydroxy-2-naphthoate polyprenyltransferase: X956_08400.
9) Demethylmenaquinol => Menaquinol. Demethylmenaquinol + S-Adenosyl-L-methionine <=> Menaquinol + S-Adenosyl-L-homocysteine (R09736, EC 2.1.1.163). Catalysed by demethylmenaquinone methyltransferase / 2-methoxy-6-polyprenyl-1,4-benzoquinol methylase: X956_08335.

Molybdenum cofactor biosynthesis, GTP => molybdenum cofactor (module M00880, partly present):
1) GTP => (8S)-3',8-Cyclo-7,8-dihydroguanosine 5'-triphosphate. GTP + S-Adenosyl-L-methionine + Reduced acceptor <=> (8S)-3',8-Cyclo-7,8-dihydroguanosine 5'-triphosphate + 5'-Deoxyadenosine + L-Methionine + Acceptor (R09394, EC 4.1.99.22). Catalysed by GTP 3',8-cyclase: X956_09910.
2) (8S)-3',8-Cyclo-7,8-dihydroguanosine 5'-triphosphate => Precursor Z. (8S)-3',8-Cyclo-7,8-dihydroguanosine 5'-triphosphate + H2O <=> Precursor Z + Diphosphate (R11372, EC 4.6.1.17). Catalysed by cyclic pyranopterin monophosphate synthase: X956_09900.
3) Precursor Z => Molybdopterin. Precursor Z + 2 Thiocarboxy-[sulfur-carrier protein] <=> Molybdopterin + 2 Sulfur-carrier protein (R09395, EC 2.8.1.12). Catalysed by molybdopterin synthase catalytic subunit: X956_09905.
4) Molybdopterin => Adenylated molybdopterin. Reaction R09726. No gene is listed for this step.
5) Adenylated molybdopterin => Molybdoenzyme molybdenum cofactor. Adenylated molybdopterin + Molybdate <=> Molybdoenzyme molybdenum cofactor + AMP + H2O (R09735, EC 2.10.1.1). Catalysed by molybdopterin molybdotransferase: X956_01465, X956_09895.

De novo pyrimidine biosynthesis, glutamine (+ PRPP) => UMP (module M00051, partly present):
1) L-Glutamine => Carbamoyl phosphate. Reaction R00575. No gene is listed for this step.
2) Carbamoyl phosphate => N-Carbamoyl-L-aspartate. Reaction R01397. No gene is listed for this step.
3) N-Carbamoyl-L-aspartate => (S)-Dihydroorotate. Reaction R01993. No gene is listed for this step.
4) (S)-Dihydroorotate => Orotate. (S)-Dihydroorotate + Quinone <=> Orotate + Hydroquinone (R01868, EC 1.3.5.2). Catalysed by dihydroorotate dehydrogenase: X956_09515.
5) Orotate + 5-Phospho-alpha-D-ribose 1-diphosphate => Orotidine 5'-phosphate. Orotidine 5'-phosphate + Diphosphate <=> Orotate + 5-Phospho-alpha-D-ribose 1-diphosphate (R01870, EC 2.4.2.10). Catalysed by orotate phosphoribosyltransferase: X956_09420.
6) Orotidine 5'-phosphate => UMP. Orotidine 5'-phosphate <=> UMP + CO2 (R00965, EC 4.1.1.23). Catalysed by orotidine-5'-phosphate decarboxylase: X956_09535.

Pyrimidine ribonucleotide biosynthesis, UMP => UDP/UTP,CDP/CTP (module M00052, partly present):
1) UMP <=> UDP. ATP + UMP <=> ADP + UDP (R00158, EC 2.7.4.22). Catalysed by uridylate kinase: X956_07025.
2) UDP <=> UTP. ATP + UDP <=> ADP + UTP (R00156, EC 2.7.4.6). Catalysed by nucleoside-diphosphate kinase: X956_07175.
3) UTP => CTP. Reaction R00571 or R00573. No gene is listed for this step.
4) CTP <=> CDP. ATP + CDP <=> ADP + CTP (R00570, EC 2.7.4.6). Catalysed by nucleoside-diphosphate kinase: X956_07175.

Further reactions:
  L-Glutamate => L-Glutamyl-tRNA(Glu). tRNA(Glu) + L-Glutamate + ATP <=> L-Glutamyl-tRNA(Glu) + Diphosphate + AMP (R05578, EC 6.1.1.17). Catalysed by glutamyl-tRNA synthetase: X956_04300, X956_09460.
  Protoporphyrinogen IX => Protoporphyrin. Protoporphyrinogen IX + 3 Quinone <=> Protoporphyrin + 3 Hydroquinone (R09489, EC 1.3.5.3). Catalysed by menaquinone-dependent protoporphyrinogen oxidase: X956_07140.
  Protoporphyrin => Heme. Protoporphyrin + Fe2+ <=> Heme + 2 H+ (R00310, EC 4.98.1.1). Catalysed by protoporphyrin/coproporphyrin ferrochelatase: hemH (X956_00950).
  Riboflavin => FMN. ATP + Riboflavin <=> ADP + FMN (R00549, EC 2.7.1.26). Catalysed by riboflavin kinase / FMN adenylyltransferase: X956_06890.
  FMN => FAD. ATP + FMN <=> Diphosphate + FAD (R00161, EC 2.7.7.2). Catalysed by riboflavin kinase / FMN adenylyltransferase: X956_06890.
  Thiamin monophosphate => Thiamin diphosphate. ATP + Thiamin monophosphate <=> ADP + Thiamin diphosphate (R00617, EC 2.7.4.16). Catalysed by thiamine-monophosphate kinase: X956_04395.
  2-Methoxy-6-all-trans-polyprenyl-1,4-benzoquinol => 5-Methoxy-2-methyl-3-(all-trans-polyprenyl)benzene-1,4-diol. S-Adenosyl-L-methionine + 2-Methoxy-6-all-trans-polyprenyl-1,4-benzoquinol <=> S-Adenosyl-L-homocysteine + 5-Methoxy-2-methyl-3-(all-trans-polyprenyl)benzene-1,4-diol (R09737, EC 2.1.1.201). Catalysed by demethylmenaquinone methyltransferase / 2-methoxy-6-polyprenyl-1,4-benzoquinol methylase: X956_08335.
  Coproporphyrin III => Fe-coproporphyrin III. Fe-coproporphyrin III + 2 H+ <=> Coproporphyrin III + Fe2+ (R11329, EC 4.99.1.9). Catalysed by protoporphyrin/coproporphyrin ferrochelatase: hemH.
  Nicotinate D-ribonucleotide => Deamino-NAD+. ATP + Nicotinate D-ribonucleotide <=> Diphosphate + Deamino-NAD+ (R03005, EC 2.7.7.18). Catalysed by nicotinate-nucleotide adenylyltransferase: X956_04530.
  Deamino-NAD+ => NAD+. ATP + Deamino-NAD+ + Ammonia <=> AMP + Diphosphate + NAD+ (R00189, EC 6.3.1.5). Catalysed by NAD+ synthase: nadE (X956_04195).
  D-Fructose 6-phosphate => D-Mannose 6-phosphate. D-Mannose 6-phosphate <=> D-Fructose 6-phosphate (R00772, EC 5.3.1.8). Catalysed by mannose-6-phosphate isomerase: X956_01410.
  7,8-Dihydroneopterin => 6-(Hydroxymethyl)-7,8-dihydropterin. 7,8-Dihydroneopterin <=> Glycolaldehyde + 6-(Hydroxymethyl)-7,8-dihydropterin (R03504, EC 4.1.2.25). Catalysed by dihydroneopterin aldolase / 2-amino-4-hydroxy-6-hydroxymethyldihydropteridine diphosphokinase: X956_08610.
  6-(Hydroxymethyl)-7,8-dihydropterin => Dihydropteroate. 6-(Hydroxymethyl)-7,8-dihydropterin + 4-Aminobenzoate <=> Dihydropteroate + H2O (R03066, EC 2.5.1.15). Catalysed by dihydropteroate synthase: X956_08605.
  6-Hydroxymethyl-7,8-dihydropterin diphosphate => Dihydropteroate. 6-Hydroxymethyl-7,8-dihydropterin diphosphate + 4-Aminobenzoate <=> Diphosphate + Dihydropteroate (R03067, EC 2.5.1.15). Catalysed by dihydropteroate synthase: X956_08605.
  Dihydropteroate => Dihydrofolate. ATP + Dihydropteroate + L-Glutamate <=> ADP + Orthophosphate + Dihydrofolate (R02237, EC 6.3.2.12, 6.3.2.17). Catalysed by dihydrofolate synthase / folylpolyglutamate synthase: X956_07180.
  Dihydrofolate <=> Tetrahydrofolate. Tetrahydrofolate + NAD+ <=> Dihydrofolate + NADH + H+ (R00936, EC 1.5.1.3). Catalysed by dihydrofolate reductase: X956_07695.
  Dihydrofolate <=> Tetrahydrofolate. Tetrahydrofolate + NADP+ <=> Dihydrofolate + NADPH + H+ (R00939, EC 1.5.1.3). Catalysed by dihydrofolate reductase: X956_07695.
  beta-D-Glucuronoside => D-Glucuronate. H2O + beta-D-Glucuronoside <=> D-Glucuronate + Alcohol (R01478, EC 3.2.1.31). Catalysed by beta-glucuronidase: X956_07265.
  2-Oxo-3-hydroxy-4-phosphobutanoate <=> O-Phospho-4-hydroxy-L-threonine. O-Phospho-4-hydroxy-L-threonine + 2-Oxoglutarate <=> 2-Oxo-3-hydroxy-4-phosphobutanoate + L-Glutamate (R05085, EC 2.6.1.52). Catalysed by phosphoserine aminotransferase: X956_01420.
  Coenzyme F420-0 => Coenzyme F420-1. Coenzyme F420-0 + GTP + L-Glutamate <=> Coenzyme F420-1 + GDP + Orthophosphate (R09399, EC 6.3.2.31). Catalysed by coenzyme F420-0:L-glutamate ligase / coenzyme F420-1:gamma-L-glutamate ligase: X956_07205.
  Coenzyme F420-1 => Coenzyme F420. Coenzyme F420-1 + GTP + L-Glutamate <=> Coenzyme F420 + GDP + Orthophosphate (R09400, EC 6.3.2.34). Catalysed by coenzyme F420-0:L-glutamate ligase / coenzyme F420-1:gamma-L-glutamate ligase: X956_07205.
  L-Valine <=> 3-Methyl-2-oxobutanoic acid. L-Valine + 2-Oxoglutarate <=> 3-Methyl-2-oxobutanoic acid + L-Glutamate (R01214, EC 2.6.1.42). Catalysed by branched-chain amino acid aminotransferase: X956_07515.
  L-Aspartate => beta-Alanine. L-Aspartate <=> beta-Alanine + CO2 (R00489, EC 4.1.1.11). Catalysed by aspartate 1-decarboxylase: X956_08515.
  5,10-Methylenetetrahydrofolate <=> 5,10-Methenyltetrahydrofolate. 5,10-Methylenetetrahydrofolate + NADP+ <=> 5,10-Methenyltetrahydrofolate + NADPH (R01220, EC 1.5.1.5). Catalysed by methylenetetrahydrofolate dehydrogenase (NADP+) / methenyltetrahydrofolate cyclohydrolase: X956_03690.
  5,10-Methenyltetrahydrofolate <=> 10-Formyltetrahydrofolate. 5,10-Methenyltetrahydrofolate + H2O <=> 10-Formyltetrahydrofolate + H+ (R01655, EC 3.5.4.9). Catalysed by methylenetetrahydrofolate dehydrogenase (NADP+) / methenyltetrahydrofolate cyclohydrolase: X956_03690.
  D-Ribose 5-phosphate + D-Glyceraldehyde 3-phosphate + L-Glutamine => Pyridoxal phosphate. D-Ribose 5-phosphate + D-Glyceraldehyde 3-phosphate + L-Glutamine <=> Pyridoxal phosphate + L-Glutamate + 3 H2O + Orthophosphate (R10089, EC 4.3.3.6). Catalysed by pyridoxal 5'-phosphate synthase pdxS subunit: X956_04655.
  Phylloquinone => Phylloquinol. Phylloquinone + NADH + H+ <=> Phylloquinol + NAD+ (R03816, EC 1.6.5.2). Catalysed by NAD(P)H dehydrogenase (quinone): X956_04830.
  GTP => 7,8-Dihydroneopterin 3'-triphosphate. GTP + H2O <=> 7,8-Dihydroneopterin 3'-triphosphate + Formate (R00424, EC 3.5.4.16). Catalysed by GTP cyclohydrolase IA: X956_08600.
  Menaquinone => Menaquinol. Menaquinone + H+ + NADH <=> Menaquinol + NAD+ (R02964, EC 1.6.5.2). Catalysed by NAD(P)H dehydrogenase (quinone): X956_04830.
  NAD+ => NADP+. ATP + NAD+ <=> ADP + NADP+ (R00104, EC 2.7.1.23). Catalysed by NAD+ kinase: X956_05175.
  Dihydrofolate <=> Folate. Dihydrofolate + NAD+ <=> Folate + NADH + H+ (R02235, EC 1.5.1.3). Catalysed by dihydrofolate reductase: X956_07695.
  Folate => Tetrahydrofolate. Tetrahydrofolate + 2 NAD+ <=> Folate + 2 NADH + 2 H+ (R00937, EC 1.5.1.3). Catalysed by dihydrofolate reductase: X956_07695.
  Tetrahydrofolate <=> THF-L-glutamate. ATP + Tetrahydrofolate + L-Glutamate <=> ADP + Orthophosphate + THF-L-glutamate (R00942, EC 6.3.2.17). Catalysed by dihydrofolate synthase / folylpolyglutamate synthase: X956_07180.
  Folate => Tetrahydrofolate. Tetrahydrofolate + 2 NADP+ <=> Folate + 2 NADPH + 2 H+ (R00940, EC 1.5.1.3). Catalysed by dihydrofolate reductase: X956_07695.
  Dihydrofolate <=> Folate. Dihydrofolate + NADP+ <=> Folate + NADPH + H+ (R02236, EC 1.5.1.3). Catalysed by dihydrofolate reductase: X956_07695.
  Enzyme N6-(dihydrolipoyl)lysine <=> Enzyme N6-(lipoyl)lysine. Enzyme N6-(dihydrolipoyl)lysine + NAD+ <=> Enzyme N6-(lipoyl)lysine + NADH + H+ (R07618, EC 1.8.1.4). Catalysed by dihydrolipoyl dehydrogenase: X956_06290.
  Pyridoxal <=> Pyridoxal phosphate. ATP + Pyridoxal <=> ADP + Pyridoxal phosphate (R00174, EC 2.7.1.35). Catalysed by pyridoxine kinase: X956_00245.
  L-Methionine => S-Adenosyl-L-methionine. Orthophosphate + Diphosphate + S-Adenosyl-L-methionine <=> ATP + L-Methionine + H2O (R00177, EC 2.5.1.6). Catalysed by S-adenosylmethionine synthetase: X956_05765.
  Nicotinamide => Nicotinate. Nicotinamide + H2O <=> Nicotinate + Ammonia (R01268, EC 3.5.1.19). Catalysed by nicotinamidase/pyrazinamidase: X956_01805.
  Nicotinate => Nicotinate D-ribonucleotide. Nicotinate D-ribonucleotide + Diphosphate + ADP + Orthophosphate <=> Nicotinate + 5-Phospho-alpha-D-ribose 1-diphosphate + ATP + H2O + H+ (R01724, EC 6.3.4.21). Catalysed by nicotinate phosphoribosyltransferase: X956_04230.
  Pyridoxine <=> Pyridoxine phosphate. ATP + Pyridoxine <=> ADP + Pyridoxine phosphate (R01909, EC 2.7.1.35). Catalysed by pyridoxine kinase: X956_00245.
  7,8-Dihydrobiopterin => Tetrahydrobiopterin. Tetrahydrobiopterin + NADP+ <=> 7,8-Dihydrobiopterin + NADPH + H+ (R11765, EC 1.5.1.3). Catalysed by dihydrofolate reductase: X956_07695.
  THF-polyglutamate <=> THF-polyglutamate. ATP + THF-polyglutamate(n) + L-Glutamate <=> ADP + Orthophosphate + THF-polyglutamate(n+1) (R04241, EC 6.3.2.17). Catalysed by dihydrofolate synthase / folylpolyglutamate synthase: X956_07180.

Modules complete in this genome:
  Adenine ribonucleotide biosynthesis, IMP => ADP,ATP (M00049)
  Coenzyme A biosynthesis, pantothenate => CoA (M00120)
  Lipoic acid biosynthesis, plants and bacteria, octanoyl-ACP => dihydrolipoyl-E2/H (M00881)
